A KEGG organism pathway
Organism: Neisseria meningitidis WUE 2594 (serogroup A) (Prokaryotes > Bacteria > Betaproteobacteria > Neisseria)
Derived from the reference map by orthology, which does not show that the pathway is active here.

[Genes]
  mutS (NMAA_1939): DNA mismatch repair protein MutS [K03555]
  mutL (NMAA_1154): DNA mismatch repair protein MutL [K03572]
  uvrD (NMAA_1746): DNA helicase II [K03657; EC 5.6.2.4]
  xseA (NMAA_1090): exodeoxyribonuclease VII large subunit (exonuclease VII large subunit) [K03601; EC 3.1.11.6]
  xseB (NMAA_1717): exodeoxyribonuclease VII small subunit (exonuclease VII small subunit) [K03602; EC 3.1.11.6]
  recJ (NMAA_0665): single-stranded-DNA-specific exonuclease RecJ [K07462; EC 3.1.-.-]
  ssb (NMAA_1169): single-stranded binding protein (SSB; helix-destabilizing protein) [K03111]
  dnaE (NMAA_0316): DNA polymerase III alpha subunit [K02337; EC 2.7.7.7]
  dnaN (NMAA_0254): DNA polymerase III beta subunit [K02338; EC 2.7.7.7]
  dnaZX (NMAA_1155): DNA polymerase III tau/gamma subunits [K02343; EC 2.7.7.7]
  holA (NMAA_0544): DNA polymerase III delta subunit [K02340; EC 2.7.7.7]
  holB (NMAA_0601): DNA polymerase III delta' subunit [K02341; EC 2.7.7.7]
  NMAA_1162: putative DnaQ-like exonuclease [K02342; EC 2.7.7.7]
  dnaQ (NMAA_1208): DNA polymerase III epsilon subunit [K02342; EC 2.7.7.7]
  NMAA_1249: putative DNA polymerase III chi subunit [K02339; EC 2.7.7.7]
  ligA (NMAA_0502): DNA ligase (polydeoxyribonucleotide synthase [NAD+]) [K01972; EC 6.5.1.2]

This pathway is Mismatch repair - Neisseria meningitidis WUE 2594 (serogroup A).
KEGG pathway nmw03430
Class: Genetic Information Processing > Replication and repair
